One subsystem of C_beijerinckii_791 (DriesClose/Validation-PaRMMoSaHN), a genome-scale metabolic model of an organism or community that the file does not name: 5 reactions and 4 genes.

reaction | equation | compartment | EC | gene rule | PMID
L-Ornithine:2-oxo-acid aminotransferase | 2-Oxoglutarate + Ornithine ⇌ L-Glutamate + L-Glutamate5-semialdehyde | cytosol | 2.6.1.13 | HFBJIN_22345 or HFBJIN_25260 | -
ATP:L-glutamate 5-phosphotransferase | ATP + L-Glutamate ⇌ ADP + L-Glutamyl 5-phosphate | cytosol | 2.7.2.11 | HFBJIN_00170 | -
L-glutamate-5-semialdehyde:NADP+ 5-oxidoreductase (phosphorylating) | H+ + NADPH + L-Glutamyl 5-phosphate → Phosphate + NADP + L-Glutamate5-semialdehyde | cytosol | 1.2.1.41 | HFBJIN_00175 | -
L-ornithine:2-oxoglutarate aminotransferase | 2-Oxoglutarate + Ornithine → H2O + H+ + L-Glutamate + 3,4-Dihydro-2H-Pyrrole-2-carboxylate | cytosol | 2.6.1.13 | HFBJIN_22345 or HFBJIN_25260 | -
(S)-4-Amino-5-oxopentanoate:NADP+ 5-oxidoreductase | NADPH + L-Glutamyl 1-phosphate → Phosphate + NADP + L-Glutamate1-semialdehyde | cytosol | 1.2.1.41 | HFBJIN_00175 | -

Genes: HFBJIN_00170, HFBJIN_22345, HFBJIN_25260, HFBJIN_00175

Subsystem: L-ornithine biosynthesis II